L_lactis_310 (DriesClose/Validation-PaRMMoSaHN): UDP-alpha-D-galactose biosynthesis
Organism: an organism or community that the file does not name
3 reactions and 2 genes.

1. UDPglucose 4-epimerase (rxn00214_c0), EC 5.1.3.2
   UDP-glucose <-> UDP-galactose  (cytosol)
   Genes: MAHDIM_11410
   MetaNetX MNXR105057

2. UDP-N-acetyl-D-glucosamine 4-epimerase (rxn00295_c0), EC 5.1.3.2
   UDP-N-acetylglucosamine <-> UDP-N-acetyl-D-galactosamine  (cytosol)
   Genes: MAHDIM_01670 or MAHDIM_11410
   KEGG R00418; MetaNetX MNXR105027

3. dTDPglucose 4-epimerase (rxn02138_c0), EC 5.1.3.2
   dTDPglucose <-> dTDP-galactose  (cytosol)
   Genes: MAHDIM_11410
   KEGG R02984; MetaNetX MNXR107867

Genes: MAHDIM_11410, MAHDIM_01670